Lactobacillus rhamnosus strain L156.4 (Tjmoutinho/Lactobacillus): D-Glutamine and D-glutamate metabolism
Organism: Lacticaseibacillus rhamnosus
3 reactions and 3 genes.
The model file names no subsystems; reactions are grouped by the subsystem or pathway that their identifiers have in BiGG, VMH, KEGG or MetaCyc, so a group may be only a fragment of its pathway.

reaction | equation | compartment | EC | gene rule | PMID
glutamate racemase | L-Glutamate ⇌ D-Glutamate | cytosol | 5.1.1.3 | 47715_._248_._peg_._473 or 47715_._248_._peg_._1733 | -
UDP-N-acetylmuramoyl-L-alanine:D-glutamate ligase(ADP-forming) | ATP + D-Glutamate + UDP-N-acetylmuramoyl-L-alanine → ADP + Phosphate + H+ + UDP-N-acetylmuramoyl-L-alanyl-D-glutamate | cytosol | 6.3.2.9 | 47715_._248_._peg_._1004 | -
UDP-N-acetylmuramate:L-alanine ligase (ADP-forming) | ATP + L-Alanine + UDP-MurNAc → ADP + Phosphate + H+ + UDP-N-acetylmuramoyl-L-alanine | cytosol | 6.3.2.8 | - | -